Riboflavin metabolism in an organism or community that the file does not name
Subsystem of bin6.mdl (vicru93/Community-scale-metabolic-modelling-in-AD), a genome-scale metabolic model of an organism or community that the file does not name. It holds 3 reactions and 3 genes.
The model file names no subsystems; reactions are grouped by the subsystem or pathway that their identifiers have in BiGG, VMH, KEGG or MetaCyc, so a group may be only a fragment of its pathway.

1. ATP:riboflavin 5'-phosphotransferase (rxn00392_c0), EC 2.7.1.26
   ATP + Riboflavin <=> ADP + FMN + H+  (cytosol)
   Genes: bin6.fa_assembly.RAST.CDS.2028

2. ATP:FMN adenylyltransferase (rxn00122_c0), EC 2.7.7.2
   ATP + FMN => PPi + FAD  (cytosol)
   Genes: bin6.fa_assembly.RAST.CDS.2028

3. 5-amino-6-(D-ribitylamino)uracil butanedionetransferase (rxn03080_c0), EC 2.5.1.78
   4--1-D-Ribitylamino-5-aminouracil + 3-4-dihydroxy-2-butanone4-phosphate => 2 H2O + Phosphate + H+ + 6-7-Dimethyl-8--1-D-ribityllumazine  (cytosol)
   Genes: bin6.fa_assembly.RAST.CDS.899 and bin6.fa_assembly.RAST.CDS.899_mRNA

Genes: bin6.fa_assembly.RAST.CDS.2028, bin6.fa_assembly.RAST.CDS.899, bin6.fa_assembly.RAST.CDS.899_mRNA